L-tryptophan degradation V (side chain pathway) in an organism or community that the file does not name
Subsystem of filtered-Reactions.tbl (DriesClose/Validation-PaRMMoSaHN), a genome-scale metabolic model of an organism or community that the file does not name. It holds 46 reactions and 9 genes.

1. Ethanol:NAD+ oxidoreductase, EC 1.1.1.1
   NAD + Ethanol ⇌ H+ + NADH + Acetaldehyde  (cytosol)
   Genes: HFBJIN_01535
   KEGG R00754; MetaNetX MNXR95725

2. Acetaldehyde:NAD+ oxidoreductase, EC 1.2.1.5
   H2O + NAD + Acetaldehyde → 2 H+ + NADH + Acetate  (cytosol)
   Genes: HFBJIN_04055 or HFBJIN_10130 or HFBJIN_11770 or HFBJIN_13430 or HFBJIN_25270
   KEGG R00710; MetaNetX MNXR95749

3. Acetaldehyde:NADP+ oxidoreductase, EC 1.2.1.4
   H2O + NADP + Acetaldehyde → 2 H+ + NADPH + Acetate  (cytosol)
   Genes: HFBJIN_04055 or HFBJIN_11770 or HFBJIN_13430 or HFBJIN_25270
   KEGG R00711; MetaNetX MNXR95750

4. 3-aminopropanal:NAD+ oxidoreductase, EC 1.2.1.19, 1.5.1.35
   2 H+ + NADH + beta-Alanine ⇌ H2O + NAD + 3-Aminopropanal  (cytosol)
   Genes: HFBJIN_04055 or HFBJIN_10130 or HFBJIN_11770 or HFBJIN_13430 or HFBJIN_25270
   KEGG R00904; MetaNetX MNXR95748

5. Glycerol:NAD+ oxidoreductase, EC 1.1.1.1
   NAD + Glycerol ⇌ H+ + NADH + D-Glyceraldehyde  (cytosol)
   Genes: HFBJIN_01535 or HFBJIN_19080
   KEGG R01036; MetaNetX MNXR95709

6. Retinol:NAD+ oxidoreductase, EC 1.1.1.1
   NAD + Retinol ⇌ H+ + NADH + Retinal  (cytosol)
   Genes: HFBJIN_01535
   KEGG R02124; MetaNetX MNXR103439

7. Propane-1,3-diol:NAD+ 1-oxidoreductase, EC 1.1.1.1
   H+ + NADH + Propanal ⇌ NAD + Optal  (cytosol)
   Genes: HFBJIN_01535 or HFBJIN_10030 or HFBJIN_23140
   KEGG R02377; MetaNetX MNXR95727

8. Phenylethylalcohol:NAD+ oxidoreductase, EC 1.1.1.1
   NAD + 2-phenylethanol ⇌ H+ + NADH + alpha-Tolualdehyde  (cytosol)
   Genes: HFBJIN_01535
   KEGG R02611; MetaNetX MNXR95722

9. Phenylacetaldehyde:NAD+ oxidoreductase, EC 1.2.1.5
   H2O + NAD + alpha-Tolualdehyde ⇌ H+ + NADH + PACT  (cytosol)
   Genes: HFBJIN_04055 or HFBJIN_11770 or HFBJIN_13430 or HFBJIN_25270
   KEGG R02536; MetaNetX MNXR95743

10. Aldehyde:NADP+ oxidoreductase, EC 1.2.1.5
   H2O + NADP + alpha-Tolualdehyde ⇌ H+ + NADPH + PACT  (cytosol)
   Genes: HFBJIN_04055 or HFBJIN_11770 or HFBJIN_13430 or HFBJIN_25270
   KEGG R02537; MetaNetX MNXR95742

11. 3,4-Dihydroxyphenylacetaldehyde:NAD+ oxidoreductase, EC 1.2.1.29
   H2O + NAD + Protocatechuatealdehyde ⇌ 2 H+ + NADH + Homoprotocatechuate  (cytosol)
   Genes: HFBJIN_04055 or HFBJIN_10130 or HFBJIN_11770 or HFBJIN_13430 or HFBJIN_25270
   KEGG R03300; MetaNetX MNXR94831

12. 3,4-Dihydroxyphenylacetaldehyde:NADP+ oxidoreductase, EC 1.2.1.5
   H2O + NADP + Protocatechuatealdehyde ⇌ 2 H+ + NADPH + Homoprotocatechuate  (cytosol)
   Genes: HFBJIN_04055 or HFBJIN_11770 or HFBJIN_13430 or HFBJIN_25270
   KEGG R03302; MetaNetX MNXR94839

13. 4-Hydroxyphenylethanol:NAD+ oxidoreductase, EC 1.1.1.1
   NAD + Tyrosol ⇌ H+ + NADH + 4-Hydroxyphenylacetaldehyde  (cytosol)
   Genes: HFBJIN_01535
   KEGG R04304; MetaNetX MNXR108795

14. 4-Hydroxyphenylacetaldehyde:NAD+ oxidoreductase, EC 1.2.1.29
   H2O + NAD + 4-Hydroxyphenylacetaldehyde ⇌ 2 H+ + NADH + 4-Hydroxyphenylacetate  (cytosol)
   Genes: HFBJIN_04055 or HFBJIN_11770 or HFBJIN_13430 or HFBJIN_25270
   MetaNetX MNXR95004

15. 4-Hydroxyphenylacetaldehyde:NADP+ oxidoreductase, EC 1.2.1.5
   H2O + NADP + 4-Hydroxyphenylacetaldehyde ⇌ 2 H+ + NADPH + 4-Hydroxyphenylacetate  (cytosol)
   Genes: HFBJIN_04055 or HFBJIN_11770 or HFBJIN_13430 or HFBJIN_25270
   MetaNetX MNXR95016

16. rxn03282, EC 1.1.1.1
   NAD + 5beta-Cholestane-3alpha,7alpha,26-triol ⇌ H+ + NADH + 3alpha,7alpha-Dihydroxy-5beta-cholestan-26-al  (cytosol)
   Genes: HFBJIN_01535
   KEGG R04805; MetaNetX MNXR109129

17. 3,4-Dihydroxyphenylethyleneglycol:NAD+ oxidoreductase, EC 1.1.1.1
   NAD + 3,4-Dihydroxyphenylethyleneglycol ⇌ H+ + NADH + 3,4-Dihydroxymandelaldehyde  (cytosol)
   Genes: HFBJIN_01535
   KEGG R04880; MetaNetX MNXR94833

18. 3,4-Dihydroxymandelaldehyde:NAD+ oxidoreductase, EC 1.2.1.5
   H2O + NAD + 3,4-Dihydroxymandelaldehyde ⇌ 2 H+ + NADH + Dihydroxymandelic acid  (cytosol)
   Genes: HFBJIN_04055 or HFBJIN_10130 or HFBJIN_11770 or HFBJIN_13430 or HFBJIN_25270
   KEGG R04882; MetaNetX MNXR109188

19. 3,4-Dihydroxymandelaldehyde:NADP+ oxidoreductase, EC 1.2.1.5
   H2O + NADP + 3,4-Dihydroxymandelaldehyde ⇌ 2 H+ + NADPH + Dihydroxymandelic acid  (cytosol)
   Genes: HFBJIN_04055 or HFBJIN_11770 or HFBJIN_13430 or HFBJIN_25270
   KEGG R04883; MetaNetX MNXR109189

20. 3-Methoxy-4-hydroxyphenylacetaldehyde:NAD+ oxidoreductase, EC 1.2.1.5
   H2O + NAD + 3-Methoxy-4-hydroxyphenylacetaldehyde ⇌ 2 H+ + NADH + Homovanillate  (cytosol)
   Genes: HFBJIN_04055 or HFBJIN_11770 or HFBJIN_13430 or HFBJIN_25270
   KEGG R04888; MetaNetX MNXR109194

21. 3-Methoxy-4-hydroxyphenylacetaldehyde:NADP+ oxidoreductase, EC 1.2.1.5
   H2O + NADP + 3-Methoxy-4-hydroxyphenylacetaldehyde ⇌ 2 H+ + NADPH + Homovanillate  (cytosol)
   Genes: HFBJIN_04055 or HFBJIN_11770 or HFBJIN_13430 or HFBJIN_25270
   KEGG R04889; MetaNetX MNXR109195

22. 3-Methoxy-4-hydroxyphenylglycolaldehyde:NAD+ oxidoreductase, EC 1.2.1.5
   H2O + NAD + 3-Methoxy-4-hydroxyphenylglycolaldehyde ⇌ 2 H+ + NADH + Vanillylmandelic acid  (cytosol)
   Genes: HFBJIN_04055 or HFBJIN_10130 or HFBJIN_11770 or HFBJIN_13430 or HFBJIN_25270
   KEGG R04891; MetaNetX MNXR109196

23. 3-Methoxy-4-hydroxyphenylglycolaldehyde:NADP+ oxidoreductase, EC 1.2.1.5
   H2O + NADP + 3-Methoxy-4-hydroxyphenylglycolaldehyde ⇌ 2 H+ + NADPH + Vanillylmandelic acid  (cytosol)
   Genes: HFBJIN_04055 or HFBJIN_11770 or HFBJIN_13430 or HFBJIN_25270
   KEGG R04892; MetaNetX MNXR109197

24. 3-Methylimidazole acetaldehyde:NAD+ oxidoreductase, EC 1.2.1.5
   H2O + NAD + Methylimidazoleacetaldehyde ⇌ 2 H+ + NADH + Methylimidazoleacetate  (cytosol)
   Genes: HFBJIN_04055 or HFBJIN_11770 or HFBJIN_13430 or HFBJIN_25270
   KEGG R04996; MetaNetX MNXR109276

25. 3-Methylbutanol:NAD(P) oxidoreductase, EC 1.1.1.1
   NAD + Isoamyl alcohol ⇌ H+ + NADH + 3-Methylbutanal  (cytosol)
   Genes: HFBJIN_01535
   MetaNetX MNXR95720

26. 1-hydroxymethylnaphthalene:NAD+ oxidoreductase, EC 1.1.1.1
   NAD + 1-Naphthalenemethanol ⇌ H+ + NADH + 1-Naphthaldehyde  (cytosol)
   Genes: HFBJIN_01535
   KEGG R06917; MetaNetX MNXR110642

27. (2-naphthyl)methanol:NAD+ oxidoreductase, EC 1.1.1.1
   NAD + (2-Naphthyl)methanol ⇌ H+ + NADH + 2-Naphthaldehyde  (cytosol)
   Genes: HFBJIN_01535
   KEGG R06927; MetaNetX MNXR110652

28. Chloral:NAD(P)+ oxidoreductase, EC 1.2.1.5
   NAD + Chloral hydrate → 2 H+ + NADH + Trichloroacetate  (cytosol)
   Genes: HFBJIN_04055 or HFBJIN_11770 or HFBJIN_13430 or HFBJIN_25270
   KEGG R07104; MetaNetX MNXR110812

29. Trichloroethanol:NAD+ oxidoreductase, EC 1.1.1.1
   H+ + NADH + Chloral hydrate → H2O + NAD + Trichloroethanol  (cytosol)
   Genes: HFBJIN_01535
   KEGG R07105; MetaNetX MNXR110813

30. aldehyde dehydrogenase [NAD(P)+], EC 1.2.1.5
   H2O + NAD + Butanal → 2 H+ + NADH + Butyrate  (cytosol)
   Genes: HFBJIN_04055 or HFBJIN_11770 or HFBJIN_13430 or HFBJIN_25270

31. aldehyde dehydrogenase (indole-3-acetaldehyde, NADP), mitochondrial, EC 1.2.1.5
   H2O + NADP + Indoleacetaldehyde ⇌ 2 H+ + NADPH + Indoleacetate  (cytosol)
   Genes: HFBJIN_04055 or HFBJIN_11770 or HFBJIN_13430 or HFBJIN_25270

32. aldehyde dehydrogenase [NAD(P)+], EC 1.2.1.5
   H2O + NAD + Decanal ⇌ 2 H+ + NADH + Decanoate  (cytosol)
   Genes: HFBJIN_04055 or HFBJIN_11770 or HFBJIN_13430 or HFBJIN_25270
   MetaNetX MNXR120268

33. aldehyde dehydrogenase [NAD(P)+], EC 1.2.1.5
   H2O + NAD + Dodecanal ⇌ 2 H+ + NADH + ddca  (cytosol)
   Genes: HFBJIN_04055 or HFBJIN_11770 or HFBJIN_13430 or HFBJIN_25270
   MetaNetX MNXR120269

34. aldehyde dehydrogenase [NAD(P)+], EC 1.2.1.5
   H2O + NAD + tetradecanal ⇌ 2 H+ + NADH + Myristic acid  (cytosol)
   Genes: HFBJIN_04055 or HFBJIN_11770 or HFBJIN_13430 or HFBJIN_25270

35. aldehyde dehydrogenase [NAD(P)+], EC 1.2.1.5
   H2O + NAD + pentanal ⇌ 2 H+ + NADH + Valerate  (cytosol)
   Genes: HFBJIN_04055 or HFBJIN_11770 or HFBJIN_13430 or HFBJIN_25270

36. aldehyde dehydrogenase [NAD(P)+], EC 1.2.1.5
   H2O + NAD + hexanal ⇌ 2 H+ + NADH + Hexanoate  (cytosol)
   Genes: HFBJIN_04055 or HFBJIN_11770 or HFBJIN_13430 or HFBJIN_25270

37. aldehyde dehydrogenase [NAD(P)+], EC 1.2.1.5
   H2O + NAD + Heptanal ⇌ 2 H+ + NADH + HPA  (cytosol)
   Genes: HFBJIN_04055 or HFBJIN_11770 or HFBJIN_13430 or HFBJIN_25270

38. aldehyde dehydrogenase [NAD(P)+], EC 1.2.1.5
   H2O + NAD + nonanal ⇌ 2 H+ + NADH + Nonanoate  (cytosol)
   Genes: HFBJIN_04055 or HFBJIN_11770 or HFBJIN_13430 or HFBJIN_25270

39. alcophosphamide:NAD+ oxidoreductase, EC 1.1.1.1
   H+ + NADH + Aldophosphamide ⇌ NAD + Alcophosphamide  (cytosol)
   Genes: HFBJIN_01535
   KEGG R08281; MetaNetX MNXR111836

40. carboxyphosphamide:NAD+ oxidoreductase, EC 1.2.1.5
   H2O + NAD + Aldophosphamide ⇌ 2 H+ + NADH + Carboxyphosphamide  (cytosol)
   Genes: HFBJIN_04055 or HFBJIN_11770 or HFBJIN_13430 or HFBJIN_25270
   KEGG R08282; MetaNetX MNXR111837

41. carboxyphosphamide:NADP+ oxidoreductase, EC 1.2.1.5
   H2O + NADP + Aldophosphamide ⇌ 2 H+ + NADPH + Carboxyphosphamide  (cytosol)
   Genes: HFBJIN_04055 or HFBJIN_11770 or HFBJIN_13430 or HFBJIN_25270
   KEGG R08283; MetaNetX MNXR111838

42. 2-phenyl-1,3-propanediol monocarbamate:NAD+ oxidoreductase, EC 1.1.1.1
   NAD + 2-Phenyl-1,3-propanediol monocarbamate ⇌ H+ + NADH + 3-Carbamoyl-2-phenylpropionaldehyde  (cytosol)
   Genes: HFBJIN_01535
   KEGG R08306; MetaNetX MNXR111858

43. 3-carbamoyl-2-phenylpropionaldehyde:NAD+ oxidoreductase, EC 1.2.1.5
   H2O + NAD + 3-Carbamoyl-2-phenylpropionaldehyde ⇌ 2 H+ + NADH + 3-Carbamoyl-2-phenylpropionic acid  (cytosol)
   Genes: HFBJIN_04055 or HFBJIN_11770 or HFBJIN_13430 or HFBJIN_25270
   KEGG R08307; MetaNetX MNXR111859

44. 4-hydroxy-5-phenyltetrahydro-1,3-oxazin-2-one:NAD+ oxidoreductase, EC 1.1.1.1
   NAD + 4-Hydroxy-5-phenyltetrahydro-1,3-oxazin-2-one ⇌ H+ + NADH + 5-Phenyl-1,3-oxazinane-2,4-dione  (cytosol)
   Genes: HFBJIN_01535
   KEGG R08310; MetaNetX MNXR111862

45. trans-3-Chloro-2-propene-1-ol:NAD+ oxidoreductase, EC 1.1.1.1
   NAD + trans-3-Chloro-2-propene-1-ol ⇌ H+ + NADH + 3-Chloroallyl aldehyde  (cytosol)
   Genes: HFBJIN_01535
   KEGG R05233; MetaNetX MNXR109409

46. cis-3-Chloro-2-propene-1-ol:NAD+ oxidoreductase, EC 1.1.1.1
   NAD + cis-3-Chloro-2-propene-1-ol ⇌ H+ + NADH + cis-3-Chloroallyl aldehyde  (cytosol)
   Genes: HFBJIN_01535
   KEGG R05234; MetaNetX MNXR109410